A KEGG organism pathway
Organism: Bradyrhizobium sp. NDS-1 (Prokaryotes > Bacteria > Alphaproteobacteria > Bradyrhizobium)
The steps and any description are KEGG's general ones. This genome's genes are matched to them by orthology.
Only part of this genome's gene assignments is listed here.

Reactions:
* beta-Alanine => Pantothenate. ATP + (R)-Pantoate + beta-Alanine <=> AMP + Diphosphate + Pantothenate (R02473, EC 6.3.2.1). Catalysed by pantoate--beta-alanine ligase: panC (RX330_10580), panC (RX330_17040).
* Malonyl-CoA => Acetyl-CoA. Malonyl-CoA <=> Acetyl-CoA + CO2 (R00233, EC 4.1.1.9). Catalysed by malonyl-CoA decarboxylase: RX330_30105.

Name of this pathway: beta-Alanine metabolism - Bradyrhizobium sp. NDS-1
KEGG pathway bran00410
Class: Metabolism > Metabolism of other amino acids
